Lysine degradation in Thermomonospora curvata DSM 43183
Subsystem of KBase model GCF_000024385.1, a genome-scale metabolic model of Thermomonospora curvata DSM 43183. It holds 4 reactions and 30 genes.
The model file names no subsystems; reactions are grouped by the subsystem or pathway that their identifiers have in BiGG, VMH, KEGG or MetaCyc, so a group may be only a fragment of its pathway.

1. 6-Amino-2-oxohexanoate cyclation
   2-Oxo-6-aminocaproate → H2O + H+ + delta1-Piperideine-2-carboxylate  (cytosol)

2. L-Lysine 2,3-aminomutase, EC 5.4.3.2
   L-Lysine ⇌ L-beta-Lysine  (cytosol)
   Genes: TCUR_RS11580 and TCUR_RS04215

3. (3S)-3,6-Diaminohexanoate 5,6-aminomutase, EC 5.4.3.3
   L-beta-Lysine ⇌ (3S,5S)-3,5-Diaminocaproate  (cytosol)
   Genes: TCUR_RS11615

4. Butanoyl-CoA:(acceptor) 2,3-oxidoreductase, EC 1.3.1.44, 1.3.8.1
   NADH + H+ + Crotonyl-CoA → NAD + Butyryl-CoA  (cytosol)
   Genes: (TCUR_RS24660 and TCUR_RS19655 and TCUR_RS12185 and TCUR_RS07255 and TCUR_RS21470 and TCUR_RS12780 and TCUR_RS02210 and TCUR_RS13700 and TCUR_RS06840 and TCUR_RS22770 and TCUR_RS10785 and TCUR_RS14240 and TCUR_RS07130 and TCUR_RS05715 and TCUR_RS04155 and TCUR_RS13360 and TCUR_RS11570 and TCUR_RS20200 and TCUR_RS17950) or (TCUR_RS17215 and TCUR_RS22660 and TCUR_RS12845 and TCUR_RS09280 and TCUR_RS10340 and TCUR_RS12265 and TCUR_RS04700 and TCUR_RS19760)

Genes: TCUR_RS11580, TCUR_RS04215, TCUR_RS24660, TCUR_RS19655, TCUR_RS12185, TCUR_RS07255, TCUR_RS21470, TCUR_RS12780, TCUR_RS02210, TCUR_RS13700, TCUR_RS06840, TCUR_RS22770, TCUR_RS10785, TCUR_RS14240, TCUR_RS07130, TCUR_RS05715, TCUR_RS04155, TCUR_RS13360, TCUR_RS11570, TCUR_RS20200, TCUR_RS17950, TCUR_RS17215, TCUR_RS22660, TCUR_RS12845, TCUR_RS09280, TCUR_RS10340, TCUR_RS12265, TCUR_RS04700, TCUR_RS19760, TCUR_RS11615